Folate biosynthesis in Bacillus thuringiensis subsp. konkukian (strain 97-27)
Subsystem of Path2Models BMID000000141862, a genome-scale metabolic model of Bacillus thuringiensis subsp. konkukian (strain 97-27). It holds 29 reactions and 35 genes.
The model assigns no subsystems; reactions are grouped by the KEGG pathway of their KEGG reaction, so a group may be only a fragment of its pathway. Arrows are two-way because the pipeline did not curate directions.

- H(+) + NADH(2-) + folate ⇌ dihydrofolate(2-) + NAD(+) in the intracellular. dihydrofolate:NAD+ oxidoreductase (EC 1.5.1.3), encoded by BT9727_2021.
- H(+) + NADH(2-) + dihydrofolate(2-) ⇌ (6S)-5,6,7,8-tetrahydrofolate + NAD(+) in the intracellular. 5,6,7,8-tetrahydrofolate:NAD+ oxidoreductase (EC 1.5.1.3), encoded by BT9727_2021.
- 2 H(+) + 2 NADH(2-) + folate ⇌ (6S)-5,6,7,8-tetrahydrofolate + 2 NAD(+) in the intracellular. 5,6,7,8-tetrahydrofolate:NAD+ oxidoreductase (EC 1.5.1.3), encoded by BT9727_2021.
- H(+) + dihydrofolate(2-) + NADPH ⇌ NADP(+) + (6S)-5,6,7,8-tetrahydrofolate in the intracellular. 5,6,7,8-tetrahydrofolate:NADP+ oxidoreductase (EC 1.5.1.3), encoded by BT9727_2021 or MetaCyc_GJID_636_MONOMER or MetaCyc_GJID_2104_MONOMER.
- H(+) + NADPH + folate ⇌ dihydrofolate(2-) + NADP(+) in the intracellular. dihydrofolate:NADP+ oxidoreductase (EC 1.5.1.3), encoded by BT9727_2021.
- H(+) + dihydrofolate(2-) + ADP + phosphate ⇌ ATP + L-glutamate + 7,8-dihydropteroate in the intracellular. 7,8-dihydropteroate:L-glutamate ligase (ADP-forming) (EC 6.3.2.12, 6.3.2.17), encoded by BT9727_4190.
- 2-Amino-4-hydroxy-6-hydroxymethyl-7,8-dihydropteridine diphosphate + 4-aminobenzoate ⇌ diphosphate(3-) + 7,8-dihydropteroate in the intracellular. 2-amino-4-hydroxy-6-hydroxymethyl-7,8-dihydropteridine-diphosphate:4-aminobenzoate 2-amino-4-hydroxydihydropteridine-6-methenyltransferase (EC 2.5.1.15), encoded by BT9727_0067 or MetaCyc_GJID_78_MONOMER.
- H2O + 7,8-dihydropteroate ⇌ 4-aminobenzoate + 2-amino-6-(hydroxymethyl)-7,8-dihydropteridin-4-ol in the intracellular. 2-amino-4-hydroxy-6-hydroxymethyl-7,8-dihydropteridine:4-aminobenzoate 2-amino-4-hydroxydihydropteridine-6-methenyltransferase (EC 2.5.1.15), encoded by BT9727_0067.
- H(+) + 2-Amino-4-hydroxy-6-hydroxymethyl-7,8-dihydropteridine diphosphate + AMP ⇌ ATP + 2-amino-6-(hydroxymethyl)-7,8-dihydropteridin-4-ol in the intracellular. ATP:2-amino-4-hydroxy-6-hydroxymethyl-7,8-dihydropteridine 6'-pyrophosphotransferase (EC 2.7.6.3), encoded by BT9727_0069 or MetaCyc_GJID_80_MONOMER.
- 7,8-dihydroneopterin ⇌ glycolaldehyde + 2-amino-6-(hydroxymethyl)-7,8-dihydropteridin-4-ol in the intracellular. 2-amino-4-hydroxy-6-(D-erythro-1,2,3-trihydroxypropyl)-7,8-dihydropteridine glycolaldehyde-lyase (EC 4.1.2.25), encoded by BT9727_0068 or MetaCyc_GJID_79_MONOMER.
- H(+) + pyruvate + 4-aminobenzoate ⇌ 4-amino-4-deoxychorismate(1-) in the intracellular. 4-amino-4-deoxychorismate pyruvate-lyase (EC 4.1.3.38), encoded by BT9727_0066 or MetaCyc_GJID_4190_MONOMER or MetaCyc_GJID_77_MONOMER.
- chorismate(2-) + L-glutamine zwitterion ⇌ 4-amino-4-deoxychorismate(1-) + L-glutamate in the intracellular. chorismate:L-glutamine aminotransferase (EC 2.6.1.85), encoded by BT9727_0064 or BT9727_0065 or MetaCyc_GJID_76_MONOMER or MetaCyc_GJID_1226_MONOMER.
- Tetrahydrofolyl-[Glu](n) + ATP + L-glutamate ⇌ Tetrahydrofolyl-[Glu](n) + ADP + phosphate in the intracellular. Tetrahydrofolyl-[Glu](n):L-glutamate gamma-ligase (ADP-forming) (EC 6.3.2.17), encoded by BT9727_4190.
- ATP + (6S)-5,6,7,8-tetrahydrofolate + L-glutamate ⇌ a tetrahydrofolate-glutamate + ADP + phosphate in the intracellular. Tetrahydrofolate:L-glutamate gamma-ligase (ADP-forming) (EC 6.3.2.17), encoded by BT9727_4190.
- H2O + GTP ⇌ diphosphate(3-) + cyclic pyranopterin monophosphate hydrate in the intracellular. GTP 8,9-lyase (cyclic pyranopterin monophosphate-forming) (EC 4.1.99.18), encoded by BT9727_1959 or BT9727_3327 or BT9727_4455 or BT9727_4457.
- cyclic pyranopterin monophosphate hydrate + 2 a sulfur acceptor ⇌ Molybdopterin in the intracellular. R09395, encoded by BT9727_1962 or BT9727_1963 or BT9727_3322 or BT9727_3323 or BT9727_4451 or BT9727_4452.
- H2O + 7,8-dihydroneopterin 3'-triphosphate(4-) ⇌ H(+) + diphosphate(3-) + 7,8-dihydroneopterin 3'-phosphate(2-) in the intracellular. R04638 (EC 3.6.1.-, 3.6.1.n4), no gene assigned.
- phosphate + 7,8-dihydroneopterin ⇌ 7,8-dihydroneopterin 3'-phosphate(2-) + H2O in the intracellular. R04621 (EC 3.6.1.-), no gene assigned.
- 2 H(+) + 2 NADPH + folate ⇌ 2 NADP(+) + (6S)-5,6,7,8-tetrahydrofolate in the intracellular. 5,6,7,8-tetrahydrofolate:NADP+ oxidoreductase (EC 1.5.1.3), encoded by BT9727_2021.
- 3 H(+) + 7-cyano-7-deazaguanine + 2 NADPH ⇌ 7-ammoniomethyl-7-deazaguanine + 2 NADP(+) in the intracellular. 7-aminomethyl-7-carbaguanine:NADP+ oxidoreductase (EC 1.7.1.13), encoded by BT9727_1233.
- H(+) + H2O + GTP ⇌ Formamidopyrimidine nucleoside triphosphate in the intracellular. GTP 8,9-hydrolase (EC 3.5.4.16), encoded by BT9727_1393.
- H2O + Formamidopyrimidine nucleoside triphosphate ⇌ 2 H(+) + formate + triaminopyrimidine triphosphate in the intracellular. formamidopyrimidine nucleoside triphosphate amidohydrolase (EC 3.5.4.16), encoded by BT9727_1393.
- H(+) + triaminopyrimidine triphosphate ⇌ 2,5-Diamino-6-(5'-triphosphoryl-3',4'-trihydroxy-2'-oxopentyl)- amino-4-oxopyrimidine in the intracellular. 2,5-Diaminopyrimidine nucleoside triphosphate mutase (EC 3.5.4.16), encoded by BT9727_1393.
- H(+) + H2O + 7,8-dihydroneopterin 3'-triphosphate(4-) ⇌ 2,5-Diamino-6-(5'-triphosphoryl-3',4'-trihydroxy-2'-oxopentyl)- amino-4-oxopyrimidine in the intracellular. 2-Amino-4-hydroxy-6-(erythro-1,2,3-trihydroxypropyl) dihydropteridine triphosphate hydrolase (EC 3.5.4.16), encoded by BT9727_1393.
- H(+) + H2O + 7-cyano-7-deazaguanine + ADP + phosphate ⇌ NH4(+) + ATP + 7-carboxy-7-deazaguanine in the intracellular. 7-carboxy-7-carbaguanine:ammonia ligase (ADP-forming) (EC 6.3.4.20), encoded by BT9727_1230.
- H(+) + 6-carboxy-5,6,7,8-tetrahydropterin ⇌ NH4(+) + 7-carboxy-7-deazaguanine in the intracellular. 6-carboxy-5,6,7,8-tetrahydropterin ammonia-lyase (EC 4.3.99.3), encoded by BT9727_1232.
- 3 H2O + 7,8-dihydroneopterin 3'-triphosphate(4-) ⇌ 2 H(+) + 3 phosphate + 7,8-dihydroneopterin in the intracellular. 2-Amino-4-hydroxy-6-(erythro-1,2,3-trihydroxypropyl) dihydropteridine triphosphate phosphohydrolase (alkaline optimum) (EC 3.1.3.1), encoded by BT9727_2738 or BT9727_4082.
- H(+) + triphosphate(4-) + 6-pyruvoyl-5,6,7,8-tetrahydropterin ⇌ H(+) + 7,8-dihydroneopterin 3'-triphosphate(4-) in the intracellular. 2-amino-4-hydroxy-6-(erythro-1,2,3-trihydroxypropyl) dihydropteridine triphosphate lyase (EC 4.2.3.12), encoded by BT9727_1231 or MetaCyc_GJID_1320_MONOMER.
- H(+) + H2O + 7,8-dihydroneopterin 3'-triphosphate(4-) ⇌ 2 H(+) + 6-carboxy-5,6,7,8-tetrahydropterin + triphosphate(4-) + acetaldehyde in the intracellular. 7,8-dihydroneopterin 3'-triphosphate acetaldehyde-lyase (6-carboxy-5,6,7,8-tetrahydropterin and triphosphate-forming) (EC 4.1.2.50), encoded by BT9727_1231.